oxalate degradation VI in Roseicyclus elongatus
Subsystem of Roseibacterium-elongatum (paromita98/RECONSTRUCTION-OF-GENOME-SCALE-METABOLIC-MODEL), a genome-scale metabolic model of Roseicyclus elongatus. It holds 3 reactions and 1 gene.

1. Oxalate:CoA ligase (AMP-forming) (rxn01135_c0), EC 6.2.1.8
   ATP + CoA + Oxalate → PPi + AMP + Oxalyl-CoA  (cytosol)
   Genes: NZ_CP004372_1_306428_307402

2. oxalyl-CoA carboxy-lyase (formyl-CoA-forming) (rxn01395_c0), EC 4.1.1.8
   H+ + Oxalyl-CoA → CO2 + Formyl-CoA  (cytosol)

3. Formyl-CoA hydrolase (rxn00372_c0), EC 3.1.2.10
   H2O + Formyl-CoA → 2 H+ + CoA + Formate  (cytosol)